One subsystem of KBase model GCF_000091565.1, a genome-scale metabolic model of Erwinia amylovora CFBP1430: 3 reactions and 1 gene.
The model file names no subsystems; reactions are grouped by the subsystem or pathway that their identifiers have in BiGG, VMH, KEGG or MetaCyc, so a group may be only a fragment of its pathway.

reaction | equation | compartment | EC | gene rule | PMID
salicylate,NADH:oxygen oxidoreductase (1-hydroxylating,decarboxylating) | NADH + O2 + 2 H+ + 3-Methylsalicylate → H2O + NAD + CO2 + 3-Methylcatechol | cytosol | 1.14.13.1 | EAMY_RS25535 | -
salicylate,NADH:oxygen oxidoreductase (1-hydroxylating,decarboxylating) | NADH + O2 + 2 H+ + m-Cresotic acid → H2O + NAD + CO2 + 4-Methylcatechol | cytosol | 1.14.13.1 | EAMY_RS25535 | -
salicylate,NADH:oxygen oxidoreductase (1-hydroxylating,decarboxylating) | NADH + O2 + 2 H+ + 4-Hydroxymethylsalicylate → H2O + NAD + CO2 + 4-Hydroxymethylcatechol | cytosol | 1.14.13.1 | EAMY_RS25535 | -

Subsystem: Naphthalene degradation